TCA cycle VI (Helicobacter) in an organism or community that the file does not name
Subsystem of ER (cumbof/muODE), a genome-scale metabolic model of an organism or community that the file does not name. It holds 15 reactions and 3 genes.

1. acetyl-CoA:oxaloacetate C-acetyltransferase (thioester-hydrolysing) (rxn00256_c0), EC 2.3.3.3, 2.3.3.16, 2.3.3.1
   H2O + Acetyl-CoA + Oxaloacetate → H+ + CoA + Citrate  (cytosol)
   Genes: CP001107_1_1743
   KEGG R00351; MetaNetX MNXR96920

2. citrate hydroxymutase (rxn00973_c0), EC 4.2.1.3
   Citrate ⇌ Isocitrate  (cytosol)
   Genes: CP001107_1_17
   KEGG R01324; MetaNetX MNXR95384

3. Isocitrate:NADP+ oxidoreductase (decarboxylating) (rxn00198_c0), EC 1.1.1.42
   NADP + Isocitrate → CO2 + NADPH + 2-Oxoglutarate  (cytosol)
   Genes: CP001107_1_1741
   KEGG R00267; MetaNetX MNXR100781

4. Isocitrate:NADP+ oxidoreductase (decarboxylating) (rxn01387_c0), EC 1.1.1.42
   NADP + Isocitrate ⇌ H+ + NADPH + Oxalosuccinate  (cytosol)
   Genes: CP001107_1_1741
   KEGG R01899; MetaNetX MNXR105340

5. oxalosuccinate carboxy-lyase (2-oxoglutarate-forming) (rxn00199_c0), EC 1.1.1.42
   H+ + Oxalosuccinate → CO2 + 2-Oxoglutarate  (cytosol)
   Genes: CP001107_1_1741
   KEGG R00268; MetaNetX MNXR105305

6. Isocitrate:NADP+ oxidoreductase (rxn15278_c0), EC 1.1.1.42
   NADP + D-threo-Isocitric acid ⇌ H+ + NADPH + Oxalosuccinate  (cytosol)
   Genes: CP001107_1_1741

7. Isocitrate:NADP+ oxidoreductase (rxn15279_c0), EC 1.1.1.42
   NADP + D-erythro-Isocitric acid ⇌ H+ + NADPH + Oxalosuccinate  (cytosol)
   Genes: CP001107_1_1741

8. isocitrate hydro-lyase (cis-aconitate-forming) (rxn01388_c0), EC 4.2.1.3
   Isocitrate ⇌ H2O + cis-Aconitate  (cytosol)
   Genes: CP001107_1_17
   KEGG R01900; MetaNetX MNXR95387

9. citrate hydro-lyase (cis-aconitate-forming) (rxn00974_c0), EC 4.2.1.3
   Citrate ⇌ H2O + cis-Aconitate  (cytosol)
   Genes: CP001107_1_17
   KEGG R01325; MetaNetX MNXR95386

10. isocitrate hydro-lyase (cis-aconitate-forming) (rxn15280_c0), EC 4.2.1.3
   D-threo-Isocitric acid ⇌ H2O + cis-Aconitate  (cytosol)
   Genes: CP001107_1_17

11. isocitrate hydro-lyase (cis-aconitate-forming) (rxn15281_c0), EC 4.2.1.3
   D-erythro-Isocitric acid ⇌ H2O + cis-Aconitate  (cytosol)
   Genes: CP001107_1_17

12. citrate hydroxymutase (rxn15171_c0), EC 4.2.1.3
   Citrate ⇌ D-threo-Isocitric acid  (cytosol)
   Genes: CP001107_1_17

13. Isocitrate:NADP+ oxidoreductase (decarboxylating) (rxn15022_c0), EC 1.1.1.42
   NADP + D-threo-Isocitric acid → CO2 + NADPH + 2-Oxoglutarate  (cytosol)
   Genes: CP001107_1_1741

14. citrate hydroxymutase (rxn15172_c0), EC 4.2.1.3
   Citrate ⇌ D-erythro-Isocitric acid  (cytosol)
   Genes: CP001107_1_17

15. Isocitrate:NADP+ oxidoreductase (decarboxylating) (rxn15023_c0), EC 1.1.1.42
   NADP + D-erythro-Isocitric acid → CO2 + NADPH + 2-Oxoglutarate  (cytosol)
   Genes: CP001107_1_1741

Genes: CP001107_1_1741, CP001107_1_1743, CP001107_1_17